A KEGG organism pathway
Organism: Microbacterium sp. PAMC21962 (Prokaryotes > Bacteria > Actinomycetota > Microbacterium)
Genes are placed on KEGG's reference pathway by orthology. The organism may not use every step.
Only part of this genome's gene assignments is listed here.

Reactions
- 2-Oxoadipate => Glutaryl-CoA. 2-Oxoadipate + CoA + NAD+ <=> Glutaryl-CoA + CO2 + NADH + H+ (R01933, EC 1.2.1.-). Catalysed by dihydrolipoyl dehydrogenase: lpdA (KY498_00805), lpdA (KY498_02240).

This pathway is Tryptophan metabolism - Microbacterium sp. PAMC21962.
KEGG pathway micp00380
Class: Metabolism > Amino acid metabolism
